EMBL GEMs Mycobacterium vanbaalenii PYR 1: Glycine and Serine Metabolism
Organism: Mycobacterium vanbaalenii PYR 1
6 reactions and 8 genes.
The model file names no subsystems; reactions are grouped by the subsystem or pathway that their identifiers have in BiGG, VMH, KEGG or MetaCyc, so a group may be only a fragment of its pathway.

reaction | equation | compartment | EC | gene rule | PMID
Phosphoglycerate dehydrogenase | 3-Phospho-D-glycerate + NAD+ → 3-Phosphohydroxypyruvate + H+ + NADH | cytosol | 1.1.1.95 | WP_011778289.1 or WP_011779357.1 | -
Phosphoserine transaminase | 3-Phosphohydroxypyruvate + L-Glutamate → 2-Oxoglutarate + O-Phospho-L-serine | cytosol | 2.6.1.52 | WP_011782177.1 | -
Phosphoserine phosphatase (L-serine) | H2O + O-Phospho-L-serine → Phosphate + L-Serine | cytosol | 3.1.3.3 | WP_011778116.1 or WP_011779312.1 | -
Glycine hydroxymethyltransferase, reversible | L-Serine + 5,6,7,8-Tetrahydrofolate ⇌ Glycine + H2O + 5,10-Methylenetetrahydrofolate | cytosol | 2.1.2.1 | WP_011781806.1 | -
L-serine deaminase | L-Serine → Ammonium + Pyruvate | cytosol | 4.3.1.19 | WP_011780230.1 | -
L-threonine dehydrogenase | NAD+ + L-Threonine → L-2-Amino-3-oxobutanoate + H+ + NADH | cytosol | 1.1.1.103 | WP_011780093.1 | -